Path2Models BMID000000141285: Reactions with no subsystem (part 3 of 7)
Organism: Escherichia coli O9:H4 (strain HS)
976 reactions and 762 genes.

272. Sugar-phosphate phosphohydrolase, EC 3.1.3.23
   H2O + sugar phosphate ⇌ sucrose + phosphate  (intracellular)
   Genes: MetaCyc_GHHI_3902_MONOMER or MetaCyc_GHHI_4043_MONOMER or MetaCyc_GHHI_875_MONOMER or MetaCyc_GHHI_2428_MONOMER

273. citrate oxaloacetate-lyase (forming acetate from the pro-S carboxymethyl group of citrate), EC 4.1.3.6
   citrate ⇌ acetate + oxaloacetate  (intracellular)
   Genes: EcHS_A0666 or EcHS_A0667 or EcHS_A0668 or EcHS_A0768 or MetaCyc_GHHI_664_MONOMER or MetaCyc_GHHI_665_MONOMER

274. O3-acetyl-L-serine:thiosulfate 2-amino-2-carboxyethyltransferase (reducing, L-cysteine-forming), EC 2.5.1.47, 2.5.1.49, 4.2.99.8
   H(+) + thioredoxin + trioxidosulfanidosulfate(1-) + O-acetyl-L-serine zwitterion ⇌ thioredoxin disulfide + acetate + L-cysteine zwitterion + HSO(3)(-)  (intracellular)
   Genes: EcHS_A2549 or EcHS_A2557

275. O3-Acetyl-L-serine acetate-lyase (adding hydrogen sulfide), EC 2.5.1.47
   2 H(+) + acetate + L-selenocysteine zwitterion ⇌ H(+) + O-acetyl-L-serine zwitterion + hydrogen selenide  (intracellular)
   Genes: MetaCyc_GHHI_2533_MONOMER or MetaCyc_GHHI_2540_MONOMER or MetaCyc_GHHI_2645_MONOMER

276. MNXR62703_i
   H(+) + NADPH + glutathioselenol(1-) ⇌ NADP(+) + glutathione + hydrogen selenide  (intracellular)

277. MNXR20655_i, EC 1.8.4.-
   2 glutathione + an oxidized glutaredoxin ⇌ glutathione disulfide(2-) + a reduced glutaredoxin  (intracellular)

278. MNXR24028_i, EC 1.20.4.1
   H2O + arsenite(1-) + an oxidized glutaredoxin ⇌ a reduced glutaredoxin + arsenate(2-)  (intracellular)
   Genes: MetaCyc_GHHI_2610_MONOMER or MetaCyc_GHHI_3701_MONOMER

279. MNXR37677_i, EC 2.4.2.1
   purine ribonucleoside + arsenate(2-) ⇌ ribose-1-arsenate + purine nucleobase  (intracellular)
   Genes: MetaCyc_GHHI_4610_MONOMER

280. RXN-14029
   a purine 2'-deoxyribonucleoside: + phosphate ⇌ purine nucleobase + 2-deoxy-alpha-D-ribose 1-phosphate(2-)  (intracellular)
   Genes: MetaCyc_GHHI_4610_MONOMER

281. MNXR37237_i, EC 2.4.2.1
   purine ribonucleoside + phosphate ⇌ alpha-D-ribose 1-phosphate(2-) + purine nucleobase  (intracellular)
   Genes: MetaCyc_GHHI_4610_MONOMER

282. MNXR55873_i
   H(+) + ADP + alpha-D-ribose 1,5-bisphosphate ⇌ alpha-D-ribose 1-phosphate(2-) + ATP  (intracellular)

283. MNXR62674_i, EC 1.8.4.9
   3 H(+) + selenous acid + AMP + glutathione disulfide(2-) ⇌ 2 H(+) + adenosine 5'-phosphoselenate + 2 glutathione  (intracellular)

284. MNXR61974_i, EC 2.5.1.18
   H(+) + 2,4-dinitrophenyl-S-glutathione + Cl(-) ⇌ 1-chloro-2,4-dinitrobenzene + glutathione  (intracellular)
   Genes: MetaCyc_GHHI_893_MONOMER or MetaCyc_GHHI_1701_MONOMER or MetaCyc_GHHI_2438_MONOMER or MetaCyc_GHHI_3161_MONOMER or MetaCyc_GHHI_3793_MONOMER

285. MNXR63158_i, EC 2.5.1.18
   glutathione + 4-hydroxynon-2-enal ⇌ 4-hydroxy-2-nonenal-glutathione conjugate  (intracellular)
   Genes: MetaCyc_GHHI_893_MONOMER or MetaCyc_GHHI_1701_MONOMER or MetaCyc_GHHI_2438_MONOMER or MetaCyc_GHHI_3161_MONOMER or MetaCyc_GHHI_3793_MONOMER

286. MNXR20437_i, EC 2.5.1.18
   glutathione + RX ⇌ HX + a glutathione-toxin conjugate  (intracellular)
   Genes: MetaCyc_GHHI_893_MONOMER or MetaCyc_GHHI_1701_MONOMER or MetaCyc_GHHI_2438_MONOMER or MetaCyc_GHHI_3161_MONOMER or MetaCyc_GHHI_3793_MONOMER

287. S-(2-Hydroxyacyl)glutathione hydrolase, EC 3.1.2.6
   H2O + S-(2-hydroxyacyl)glutathione ⇌ glutathione + 2-hydroxy carboxylate  (intracellular)
   Genes: MetaCyc_GHHI_216_MONOMER

288. MNXR23659_i, EC 2.3.2.2
   hypoglycin A + glutathione ⇌ hypoglycin B + L-cysteinylglycine  (intracellular)
   Genes: MetaCyc_GHHI_3641_MONOMER

289. MNXR62701_i
   H(+) + NADPH + selenodiglutathione(2-) ⇌ H(+) + NADP(+) + glutathione + glutathioselenol(1-)  (intracellular)

290. MNXR24381_i, EC 1.3.1.-
   a (1'-hydroxy-3',5'-dioxo-2'-(3''-oxobutanoyl)cyclohexyl)-3,5-dioxohexanethioate-[PKS-acp] + NADPH ⇌ a (1',5'-dihydroxy-3'-oxo-2'-(3''-oxobutanoyl)cyclohexyl)-3,5-dioxohexanethioate-[PKS-acp] + NADP(+)  (intracellular)
   Genes: MetaCyc_GHHI_352_MONOMER or MetaCyc_GHHI_487_MONOMER or MetaCyc_GHHI_1845_MONOMER or MetaCyc_GHHI_1855_MONOMER or MetaCyc_GHHI_3172_MONOMER

291. NADPH2:quinone oxidoreductase, EC 1.6.5.5
   a quinone + NADPH ⇌ NADP(+) + semiquinone  (intracellular)
   Genes: MetaCyc_GHHI_3439_MONOMER or MetaCyc_GHHI_4284_MONOMER

292. MNXR20300_i, EC 1.3.1.34
   H(+) + trans-Δ2, cis-Δ4-decadienoyl-CoA + NADPH ⇌ NADP(+) + trans-dec-2-enoyl-CoA  (intracellular)
   Genes: MetaCyc_GHHI_3255_MONOMER

293. MNXR63112_i, EC 1.3.8.7
   an oxidized electron-transfer flavoprotein + decanoyl-CoA ⇌ a reduced electron-transfer flavoprotein + trans-dec-2-enoyl-CoA  (intracellular)
   Genes: MetaCyc_GHHI_249_MONOMER or MetaCyc_GHHI_1768_MONOMER

294. MNXR62459_i, EC 1.3.8.7
   an oxidized electron-transfer flavoprotein + a medium-chain 2,3,4-saturated fatty acyl CoA ⇌ a reduced electron-transfer flavoprotein + a medium-chain trans-2,3-dehydroacyl-CoA  (intracellular)
   Genes: MetaCyc_GHHI_249_MONOMER or MetaCyc_GHHI_1768_MONOMER

295. MNXR61857_i, EC 1.3.8.-
   an oxidized electron-transfer flavoprotein + a 2,3,4-saturated fatty acyl CoA ⇌ a reduced electron-transfer flavoprotein + a trans-2-enoyl-CoA  (intracellular)
   Genes: MetaCyc_GHHI_249_MONOMER or MetaCyc_GHHI_1768_MONOMER

296. MNXR20180_i, EC 1.3.8.1
   crotonoyl-CoA(4-) + a reduced electron-transfer flavoprotein ⇌ an oxidized electron-transfer flavoprotein + butanoyl-CoA  (intracellular)

297. MNXR36760_i, EC 1.3.8.5
   an oxidized electron-transfer flavoprotein + 2-methylbutanoyl-CoA ⇌ a reduced electron-transfer flavoprotein + 2-methylbut-2-enoyl-CoA  (intracellular)

298. MNXR63858_i, EC 1.3.8.4
   an oxidized electron-transfer flavoprotein + isovaleryl-CoA ⇌ a reduced electron-transfer flavoprotein + 3-methylcrotonyl-CoA  (intracellular)
   Genes: MetaCyc_GHHI_4423_MONOMER

299. MNXR64201_i, EC 4.2.1.17
   H2O + 2-methylbut-2-enoyl-CoA ⇌ 2-methyl-3-hydroxybutyryl-CoA  (intracellular)
   Genes: MetaCyc_GHHI_1467_MONOMER or MetaCyc_GHHI_1473_MONOMER or MetaCyc_GHHI_4444_MONOMER or MetaCyc_GHHI_1474_MONOMER

300. MNXR61443_i, EC 1.1.1.178
   H(+) + NADH(2-) + 2-methylacetoacetyl-CoA(4-) ⇌ 2-methyl-3-hydroxybutyryl-CoA + NAD(+)  (intracellular)

301. MNXR20330_i, EC 1.3.1.9
   H(+) + NADH(2-) + a trans-2-enoyl-[acyl-carrier protein] ⇌ a 2,3,4-saturated fatty acyl-[acp] + NAD(+)  (intracellular)
   Genes: MetaCyc_GHHI_1392_MONOMER

302. MNXR36837_i, EC 2.3.1.41
   CO(2) + a 3-oxoacyl-[acp] + holo-[acyl-carrier protein] ⇌ a 2,3,4-saturated fatty acyl-[acp] + a malonyl-[acp]  (intracellular)
   Genes: MetaCyc_GHHI_1206_MONOMER or MetaCyc_GHHI_1210_MONOMER or MetaCyc_GHHI_2460_MONOMER

303. MNXR20331_i, EC 1.3.1.10
   H(+) + a trans-2-enoyl-[acyl-carrier protein] + NADPH ⇌ NADP(+) + a 2,3,4-saturated fatty acyl-[acp]  (intracellular)

304. MNXR22954_i, EC 1.3.1.34
   H(+) + NADP(+) + a trans-3-enoyl-CoA ⇌ a 2-trans-4-cis-dienoyl-CoA + NADPH  (intracellular)
   Genes: MetaCyc_GHHI_3255_MONOMER

305. MNXR22202_i, EC 1.3.1.34
   NADPH + a trans-2,trans-4-dienoyl-CoA ⇌ NADP(+) + a trans-3-enoyl-CoA  (intracellular)
   Genes: MetaCyc_GHHI_3255_MONOMER

306. MNXR22990_i, EC 1.3.1.34
   H(+) + NADPH + a trans-2,trans-4-dienoyl-CoA ⇌ a trans-2-enoyl-CoA + NADP(+)  (intracellular)
   Genes: MetaCyc_GHHI_3255_MONOMER

307. MNXR20332_i, EC 5.3.3.8
   a cis-3-enoyl-CoA ⇌ a trans-2-enoyl-CoA  (intracellular)
   Genes: MetaCyc_GHHI_2478_MONOMER

308. MNXR22911_i, EC 4.2.1.119
   H2O + a trans-2-enoyl-CoA ⇌ a (3R)-3-hydroxyacyl-CoA  (intracellular)
   Genes: MetaCyc_GHHI_1467_MONOMER or MetaCyc_GHHI_1473_MONOMER or MetaCyc_GHHI_4444_MONOMER

309. MNXR22956_i, EC 4.2.1.17
   a cis-2-enoyl-CoA + H2O ⇌ a (3R)-3-hydroxyacyl-CoA  (intracellular)
   Genes: MetaCyc_GHHI_1467_MONOMER or MetaCyc_GHHI_1473_MONOMER or MetaCyc_GHHI_4444_MONOMER or MetaCyc_GHHI_1474_MONOMER

310. L-serine:NADP+ 3-oxidoreductase, EC 1.1.1.276
   2 H(+) + L-3-oxoalaninate + NADPH ⇌ NADP(+) + L-serine  (intracellular)
   Genes: MetaCyc_GHHI_1619_MONOMER

311. MNXR63636_i, EC 1.2.1.76
   H(+) + NADPH + succinyl-CoA ⇌ CoA + 4-oxobutanoate + NADP(+)  (intracellular)
   Genes: MetaCyc_GHHI_1598_MONOMER

312. MNXR62095_i, EC 1.1.1.-
   H(+) + NADPH + L-sorbose 1-phosphate ⇌ NADP(+) + D-sorbitol-6-phosphate  (intracellular)
   Genes: MetaCyc_GHHI_3080_MONOMER

313. 2-dehydro-D-gluconate:NADP+ 2-oxidoreductase, EC 1.1.1.274
   H(+) + NADPH + 2,5-didehydro-D-gluconate ⇌ NADP(+) + 2-dehydro-D-gluconate  (intracellular)
   Genes: MetaCyc_GHHI_211_MONOMER or MetaCyc_GHHI_3182_MONOMER

314. MNXR5632_i, EC 1.1.1.-, 1.1.1.42
   H(+) + oxalatosuccinate(3-) + NADPH ⇌ D-threo-isocitrate(3-) + NADP(+)  (intracellular)
   Genes: MetaCyc_GHHI_1249_MONOMER

315. MNXR3074_i, EC 4.1.3.1
   D-threo-isocitrate(3-) ⇌ succinate(2-) + glyoxylate  (intracellular)
   Genes: MetaCyc_GHHI_4243_MONOMER

316. MNXR62931_i, EC 1.4.3.19
   H(+) + 2-iminoacetate + H2O ⇌ NH4(+) + glyoxylate  (intracellular)

317. Cystathionine L-homocysteine-lyase (deaminating), EC 4.4.1.8
   H2O + cystathionine ⇌ homocysteine zwitterion + NH4(+) + pyruvate  (intracellular)
   Genes: EcHS_A1697 or EcHS_A3186

318. MNXR24220_i, EC 1.7.2.2
   7 H(+) + nitrite + 6 a reduced cytochrome c552 ⇌ 6 an oxidized cytochrome c552 + NH4(+) + 2 H2O  (intracellular)
   Genes: MetaCyc_GHHI_4312_MONOMER or MetaCyc_GHHI_4313_MONOMER

319. MNXR62280_i, EC 1.4.3.4
   H2O + dioxygen + 5-MeOT ⇌ NH4(+) + hydrogen peroxide + 5-methoxyindoleacetaldehyde  (intracellular)
   Genes: MetaCyc_GHHI_1466_MONOMER

320. MNXR37222_i, EC 2.5.1.61
   4 H(+) + H2O + 4 porphobilinogen(1-) ⇌ 4 H(+) + 4 NH4(+) + hydroxymethylbilane  (intracellular)
   Genes: MetaCyc_GHHI_4019_MONOMER

321. MNXR32575_i, EC 4.2.1.75
   H2O + uroporphyrinogen III(8-) ⇌ hydroxymethylbilane  (intracellular)
   Genes: MetaCyc_GHHI_4018_MONOMER

322. MNXR24109_i, EC 3.5.4.-
   H2O + [tRNAArg2]-adenosine34 ⇌ NH4(+) + [tRNAArg2]-inosine34  (intracellular)
   Genes: MetaCyc_GHHI_2697_MONOMER

323. 2,3-diaminopropanoate ammonia-lyase (adding water; pyruvate-forming), EC 4.3.1.15
   H(+) + 3-amino-L-alanine + H2O ⇌ 2 NH4(+) + pyruvate  (intracellular)
   Genes: MetaCyc_GHHI_3019_MONOMER

324. MNXR24226_i
   H(+) + NH4(+) ⇌ NH4(+)  (intracellular)

325. MNXR55115_i, EC 3.5.1.6
   H(+) + H(+) + 3-ureido-isobutyrate + H2O ⇌ CO(2) + NH4(+) + (R)-3-aminoisobutyric acid zwitterion  (intracellular)

326. R03758, EC 1.1.1.103
   2 H(+) + L-2-amino-3-oxobutanoate ⇌ ammonioacetone + CO(2)  (intracellular)

327. MNXR62640_i, EC 2.5.1.3
   2 H(+) + 2-Methyl-4-amino-5-hydroxymethylpyrimidine diphosphate + 2-(2-carboxy-4-methylthiazol-5-yl)ethyl phosphate ⇌ diphosphate(3-) + CO(2) + thiamine(1+) monophosphate(2-)  (intracellular)
   Genes: MetaCyc_GHHI_4221_MONOMER

328. MNXR3069_i, EC 1.1.1.42
   D-threo-isocitrate(3-) + NADP(+) ⇌ CO(2) + 2-oxoglutarate + NADPH  (intracellular)
   Genes: MetaCyc_GHHI_1249_MONOMER

329. 2-Oxoglutarate carboxy-lyase, EC 4.1.1.71
   H(+) + 2-oxoglutarate ⇌ CO(2) + 4-oxobutanoate  (intracellular)
   Genes: MetaCyc_GHHI_2396_MONOMER

330. MNXR63788_i, EC 2.3.1.41
   H(+) + a palmitoyl-[acp] + malonyl-CoA ⇌ a 3-oxo-stearoyl-[acp] + CoA + CO(2)  (intracellular)
   Genes: MetaCyc_GHHI_1206_MONOMER or MetaCyc_GHHI_1210_MONOMER or MetaCyc_GHHI_2460_MONOMER

331. MNXR23932_i, EC 1.1.1.100
   H(+) + a 3-oxo-stearoyl-[acp] + NADPH ⇌ a (R)-3-hydroxystearoyl-[acp] + NADP(+)  (intracellular)

332. MNXR23933_i, EC 4.2.1.59
   a trans-octadec-2-enoyl-[acp] + H2O ⇌ a (R)-3-hydroxystearoyl-[acp]  (intracellular)

333. N,N-dimethyl-1,4-phenylenediamine, aniline:NADP+ oxidoreductase, EC 1.7.1.6
   2 H(+) + 4-(dimethylamino)azobenzene + 2 NADPH ⇌ N,N-dimethyl-1,4-phenylenediamine + 2 NADP(+) + aniline  (intracellular)
   Genes: MetaCyc_GHHI_1488_MONOMER

334. 3-succinoylsemialdehyde-pyridine dehydrogenase, EC 1.2.1.83
   2 H(+) + NADPH + 4-oxo-4-(pyridin-3-yl)butanoate ⇌ 4-oxo-4-(pyridin-3-yl)butanal + H2O + NADP(+)  (intracellular)

335. pesudooxynicotine oxidase, EC 1.4.3.24
   H2O + dioxygen + pseudooxynicotine ⇌ 4-oxo-4-(pyridin-3-yl)butanal + hydrogen peroxide + methylammonium  (intracellular)

336. MNXR62989_i, EC 1.1.1.100
   H(+) + NADPH + 3-oxo-docosapentaenoyl-CoA ⇌ NADP(+) + 3-hydroxy-docosapentaenoyl-CoA  (intracellular)
   Genes: MetaCyc_GHHI_1208_MONOMER

337. MNXR21506_i, EC 1.1.1.100
   H(+) + a 3-oxo-glutaryl-[acp] methyl ester + NADPH ⇌ a 3R-hydroxyglutaryl-[acp] methyl ester + NADP(+)  (intracellular)
   Genes: MetaCyc_GHHI_1208_MONOMER

338. MNXR21507_i, EC 4.2.1.59
   a 3R-hydroxyglutaryl-[acp] methyl ester ⇌ an enoylglutaryl-[acp] methyl ester + H2O  (intracellular)

339. MNXR19616_i, EC 1.1.1.100
   H(+) + NADPH + a 3-oxoacyl-[acp] ⇌ NADP(+) + a (3R)-3-hydroxyacyl-[acyl-carrier protein]  (intracellular)
   Genes: MetaCyc_GHHI_1208_MONOMER

340. MNXR19611_i, EC 4.2.1.59
   H2O + a trans-2-enoyl-[acyl-carrier protein] ⇌ a (3R)-3-hydroxyacyl-[acyl-carrier protein]  (intracellular)

341. MNXR23888_i, EC 1.1.1.100
   H(+) + a 3-oxo-petroslinoyl-[acp] + NADPH ⇌ a (R)-3-hydroxypetroselinoyl-[acp] + NADP(+)  (intracellular)

342. MNXR64039_i, EC 1.1.1.100
   H(+) + a cis-delta13-3-oxo-C32:1-[acp] + NADPH ⇌ a cis-delta13-3-hydroxyC32:1-[acp] + NADP(+)  (intracellular)

343. MNXR64051_i, EC 1.1.1.100
   H(+) + a cis-delta15-3-oxo-C34:1-[acp] + NADPH ⇌ a cis-delta15-3-hydroxyC34:1-[acp] + NADP(+)  (intracellular)

344. MNXR64059_i, EC 1.1.1.100
   H(+) + a cis,cis-delta19,37-3-oxo-C56:2-[acp] + NADPH ⇌ a cis,cis-delta19,37-3-hydroxy-C56:2-[acp] + NADP(+)  (intracellular)
   Genes: MetaCyc_GHHI_1208_MONOMER

345. MNXR64065_i, EC 1.1.1.100
   H(+) + a cis,cis-delta15,27-3-oxo-C46:2-[acp] + NADPH ⇌ a cis,cis-delta15,27-3-hydroxyC46:2-[acp] + NADP(+)  (intracellular)
   Genes: MetaCyc_GHHI_1208_MONOMER

346. MNXR64073_i, EC 1.1.1.100
   H(+) + a cis,cis-delta9,27-3-oxo-C46:2-[acp] + NADPH ⇌ a cis,cis-delta9,27-3-hydroxyC46:2-[acp] + NADP(+)  (intracellular)
   Genes: MetaCyc_GHHI_1208_MONOMER

347. MNXR64052_i, EC 1.1.1.100
   H(+) + a cis-delta7-3-oxo-C26:1-[acp] + NADPH ⇌ a cis-delta7-3-hydroxyC26:1-[acp] + NADP(+)  (intracellular)

348. MNXR23878_i, EC 1.1.1.100
   H(+) + NADPH + a 3-oxo-myristoyl-[acp] ⇌ NADP(+) + an (3R)-3-hydroxymyristoyl-[acp]  (intracellular)

349. MNXR23879_i, EC 4.2.1.59
   H2O + a trans tetradec-2-enoyl-[acp] ⇌ an (3R)-3-hydroxymyristoyl-[acp]  (intracellular)
   Genes: MetaCyc_GHHI_182_MONOMER

350. MNXR38095_i, EC 2.3.1.129
   UDP-N-acetyl-alpha-D-glucosamine(2-) + an (3R)-3-hydroxymyristoyl-[acp] ⇌ UDP-3-O-[(3R)-3-hydroxytetradecanoyl]-N-acetyl-alpha-D-glucosamine + holo-[acyl-carrier protein]  (intracellular)
   Genes: MetaCyc_GHHI_183_MONOMER

351. MNXR37315_i, EC 2.3.1.41
   a 3-oxo-cis-Δ7-tetradecenoyl-[acp] + CO(2) + holo-[acyl-carrier protein] ⇌ a cis-Δ5-dodecenoyl-[acp] + a malonyl-[acp]  (intracellular)
   Genes: MetaCyc_GHHI_1206_MONOMER or MetaCyc_GHHI_1210_MONOMER or MetaCyc_GHHI_2460_MONOMER

352. MNXR24132_i, EC 1.3.1.10
   H(+) + a trans-Δ3-cis-Δ5-dodecenoyl-[acp] + NADPH ⇌ a cis-Δ5-dodecenoyl-[acp] + NADP(+)  (intracellular)

353. MNXR24130_i, EC 1.1.1.100
   H(+) + a 3-oxo-cis-Δ5-dodecenoyl-[acp] + NADPH ⇌ a 3R-hydroxy cis Δ5-dodecenoyl-[acp] + NADP(+)  (intracellular)
   Genes: MetaCyc_GHHI_1208_MONOMER

354. MNXR24131_i, EC 4.2.1.59
   a trans-Δ3-cis-Δ5-dodecenoyl-[acp] + H2O ⇌ a 3R-hydroxy cis Δ5-dodecenoyl-[acp]  (intracellular)

355. MNXR64011_i, EC 1.1.1.100
   H(+) + a cis,cis-delta13,31-3-oxo-C50:2-[acp] + NADPH ⇌ a cis,cis-delta13,31-3-hydroxy C50:2-[acp] + NADP(+)  (intracellular)
   Genes: MetaCyc_GHHI_1208_MONOMER

356. MNXR24442_i, EC 1.1.1.100
   NADPH + a 3-oxo-behenoyl-[acp] ⇌ NADP(+) + a (R)-3-hydroxybehenoyl-[acp]  (intracellular)
   Genes: MetaCyc_GHHI_1208_MONOMER

357. MNXR23868_i, EC 1.1.1.100
   H(+) + NADPH + a 3-oxo-octanoyl-[acp] ⇌ a (R)-3-hydroxyoctanoyl-[acp] + NADP(+)  (intracellular)

358. MNXR20007_i, EC 4.2.1.59
   H2O + a trans oct-2-enoyl-[acp] ⇌ a (R)-3-hydroxyoctanoyl-[acp]  (intracellular)

359. MNXR64037_i, EC 1.1.1.100
   H(+) + a cis,cis-delta9,21-3-oxo-C40:2-[acp] + NADPH ⇌ a cis,cis-delta9,21-3-hydroxyC40:2-[acp] + NADP(+)  (intracellular)
   Genes: MetaCyc_GHHI_1208_MONOMER

360. MNXR23871_i, EC 1.1.1.100
   H(+) + NADPH + a 3-oxo-decanoyl-[acp] ⇌ NADP(+) + an (R)-3-hydroxydecanoyl-[acp]  (intracellular)

361. MNXR20342_i, EC 4.2.1.59
   H2O + a trans-Δ2-decenoyl-[acp] ⇌ an (R)-3-hydroxydecanoyl-[acp]  (intracellular)

362. MNXR64025_i, EC 1.1.1.100
   H(+) + a cis,cis-delta17,35-3-oxo-C54:2-[acp] + NADPH ⇌ a cis,cis-delta17,35-3-hydroxyC54:2-[acp] + NADP(+)  (intracellular)
   Genes: MetaCyc_GHHI_1208_MONOMER

363. MNXR64058_i, EC 1.1.1.100
   H(+) + a cis,cis-delta5,17-3-oxo-C36:2-[acp] + NADPH ⇌ a cis,cis-delta5,17-3-hydroxyC36:2[acp] + NADP(+)  (intracellular)
   Genes: MetaCyc_GHHI_1208_MONOMER

364. MNXR23874_i, EC 1.1.1.100
   H(+) + NADPH + a 3-oxo-dodecanoyl-[acp] ⇌ a (R)-3-hydroxydodecanoyl-[acp] + NADP(+)  (intracellular)

365. MNXR23875_i, EC 4.2.1.59
   H2O + a trans dodec-2-enoyl-[acp] ⇌ a (R)-3-hydroxydodecanoyl-[acp]  (intracellular)

366. MNXR64075_i, EC 1.1.1.100
   H(+) + a cis,cis-delta11,23-3-oxo-C42:2-[acp] + NADPH ⇌ a cis,cis-delta11,23-3-hydroxyC42:2-[acp] + NADP(+)  (intracellular)
   Genes: MetaCyc_GHHI_1208_MONOMER

367. MNXR23861_i, EC 1.1.1.100
   H(+) + NADPH + an acetoacetyl-[acp] ⇌ NADP(+) + a (R)-3-hydroxybutanoyl-[acp]  (intracellular)
   Genes: MetaCyc_GHHI_1208_MONOMER

368. MNXR20006_i, EC 4.2.1.59
   H2O + a crotonyl-[acp] ⇌ a (R)-3-hydroxybutanoyl-[acp]  (intracellular)

369. MNXR62733_i, EC 1.1.1.100
   H(+) + NADPH + 3-oxo-eicosatrienoyl-CoA ⇌ NADP(+) + 3-hydroxy-eicosatrienoyl-CoA  (intracellular)
   Genes: MetaCyc_GHHI_1208_MONOMER

370. MNXR23864_i, EC 1.1.1.100
   H(+) + NADPH + a 3-oxo-hexanoyl-[acp] ⇌ an (R)-3-hydroxyhexanoyl-[acp] + NADP(+)  (intracellular)

371. MNXR23865_i, EC 4.2.1.59
   H2O + a trans hex-2-enoyl-[acp] ⇌ an (R)-3-hydroxyhexanoyl-[acp]  (intracellular)

372. MNXR20969_i, EC 1.1.1.100
   H(+) + a 3-oxo-cis-Δ9-hexadecenoyl-[acp] + NADPH ⇌ a 3R-hydroxy cis Δ9-hexadecenoyl-[acp] + NADP(+)  (intracellular)

373. MNXR20970_i, EC 4.2.1.59
   a 3R-hydroxy cis Δ9-hexadecenoyl-[acp] ⇌ a trans-Δ3-cis-Δ9-hexadecenoyl-[acp] + H2O  (intracellular)

374. MNXR20971_i, EC 1.3.1.10
   H(+) + a trans-Δ3-cis-Δ9-hexadecenoyl-[acp] + NADPH ⇌ NADP(+) + a palmitoleoyl-[acp]  (intracellular)

375. MNXR62742_i, EC 1.1.1.100
   H(+) + NADPH + a 3-oxo-docosapentaenoyl [acp] ⇌ NADP(+) + 3R-hydroxy-docosapentaenoyl [acp]  (intracellular)

376. MNXR9994_i, EC 1.1.1.201
   H(+) + 3alpha,12alpha-dihydroxy-7-oxo-5beta-cholanate + NADPH ⇌ 7-epicholate + NADP(+)  (intracellular)

377. MNXR64056_i, EC 1.1.1.100
   H(+) + a cis,cis-delta7,25-3-oxo-C44:2-[acp] + NADPH ⇌ a cis,cis-delta7,25-3-hydroxyC44:2-[acp] + NADP(+)  (intracellular)
   Genes: MetaCyc_GHHI_1208_MONOMER

378. 12beta-hydroxysteroid:NADP+ 12-oxidoreductase, EC 1.1.1.238
   H(+) + 3alpha,7alpha-dihydroxy-12-oxo-5beta-cholanate + NADPH ⇌ 3alpha,7alpha,12beta-trihydroxy-5beta-cholanate + NADP(+)  (intracellular)

379. 3alpha,7alpha,12alpha-trihydroxy-5beta-cholanate:NADP+ 12-oxidoreductase, EC 1.1.1.176
   H(+) + 3alpha,7alpha-dihydroxy-12-oxo-5beta-cholanate + NADPH ⇌ cholate + NADP(+)  (intracellular)

380. 3alpha,7alpha,12alpha-Trihydroxy-5beta-cholanate:NAD+ 7-oxidoreductase, EC 1.1.1.159
   H(+) + NADH(2-) + 3alpha,12alpha-dihydroxy-7-oxo-5beta-cholanate ⇌ cholate + NAD(+)  (intracellular)
   Genes: MetaCyc_GHHI_1684_MONOMER

381. MNXR21502_i, EC 1.1.1.-
   H(+) + NADH(2-) + 3-dehydrocholate ⇌ cholate + NAD(+)  (intracellular)

382. MNXR23949_i, EC 1.3.1.9
   H(+) + NADH(2-) + a trans hex-2-enoyl-[acp] ⇌ a hexanoyl-[acp] + NAD(+)  (intracellular)

383. MNXR63793_i, EC 2.3.1.41
   H(+) + a hexanoyl-[acp] + malonyl-CoA ⇌ CoA + CO(2) + a 3-oxo-octanoyl-[acp]  (intracellular)
   Genes: MetaCyc_GHHI_1206_MONOMER or MetaCyc_GHHI_1210_MONOMER or MetaCyc_GHHI_2460_MONOMER

384. MNXR37881_i, EC 2.3.1.41
   CO(2) + a 3-oxo-octanoyl-[acp] + holo-[acyl-carrier protein] ⇌ a malonyl-[acp] + a hexanoyl-[acp]  (intracellular)

385. MNXR64009_i, EC 2.3.1.41
   a cis-delta17-C36:1-[acp] + a malonyl-[acp] ⇌ a cis-delta19-3-oxo-C38:1-[acp] + CO(2) + holo-[acyl-carrier protein]  (intracellular)
   Genes: MetaCyc_GHHI_1206_MONOMER or MetaCyc_GHHI_1210_MONOMER or MetaCyc_GHHI_2460_MONOMER

386. MNXR64012_i, EC 1.1.1.100
   H(+) + a cis-delta19-3-oxo-C38:1-[acp] + NADPH ⇌ a cis-delta19-3-hydroxyC38:1-[acp] + NADP(+)  (intracellular)

387. MNXR64080_i, EC 1.1.1.100
   H(+) + a cis-delta5-3-oxo-C24:1-[acp] + NADPH ⇌ a cis-delta5-3-hydroxyC24:1-[acp] + NADP(+)  (intracellular)

388. MNXR64017_i, EC 1.1.1.100
   H(+) + a cis,cis-delta15,33-3-oxo-C52:2-[acp] + NADPH ⇌ a cis,cis-delta15,33-3-hydroxy C52:2-[acp] + NADP(+)  (intracellular)
   Genes: MetaCyc_GHHI_1208_MONOMER

389. MNXR64024_i, EC 1.1.1.100
   H(+) + a cis,cis-delta5,23-3-oxo-C42:2-[acp] + NADPH ⇌ a cis,cis-delta5,23-3-hydroxyC42:2-[acp] + NADP(+)  (intracellular)
   Genes: MetaCyc_GHHI_1208_MONOMER

390. MNXR64091_i, EC 1.1.1.100
   H(+) + a cis,cis-delta19,31-3-oxo-C50:2-[acp] + NADPH ⇌ a cis,cis-delta19,31-3-hydroxyC50:2-[acp] + NADP(+)  (intracellular)
   Genes: MetaCyc_GHHI_1208_MONOMER

391. MNXR21510_i, EC 1.1.1.100
   H(+) + a 3-oxo-pimelyl-[acp] methyl ester + NADPH ⇌ a 3R-hydroxypimelyl-[acp] methyl ester + NADP(+)  (intracellular)

392. MNXR21511_i, EC 4.2.1.59
   a 3R-hydroxypimelyl-[acp] methyl ester ⇌ an enoylpimelyl-[acp] methyl ester + H2O  (intracellular)

393. MNXR64040_i, EC 1.1.1.100
   H(+) + a cis,cis-delta7,19-3-oxo-C38:2-[acp] + NADPH ⇌ a cis,cis-delta7,19-3-hydroxyC38:2-[acp] + NADP(+)  (intracellular)
   Genes: MetaCyc_GHHI_1208_MONOMER

394. MNXR64074_i, EC 1.1.1.100
   H(+) + a cis,cis-delta21,39-3-oxo-C58:2-[acp] + NADPH ⇌ a cis,cis-delta21,39-3-hydroxyC58:2-[acp] + NADP(+)  (intracellular)
   Genes: MetaCyc_GHHI_1208_MONOMER

395. MNXR64085_i, EC 1.1.1.100
   H(+) + a cis,cis-delta11,29-3-oxo-C48:2-[acp] + NADPH ⇌ a cis,cis-delta11,29-3-hydroxy C48:2-[acp] + NADP(+)  (intracellular)
   Genes: MetaCyc_GHHI_1208_MONOMER

396. MNXR20965_i, EC 1.1.1.100
   H(+) + a 3-oxo-cis-Δ7-tetradecenoyl-[acp] + NADPH ⇌ a 3R-hydroxy cis Δ7-tetradecenoyl-[acp] + NADP(+)  (intracellular)
   Genes: MetaCyc_GHHI_1208_MONOMER

397. MNXR20966_i, EC 4.2.1.59
   a 3R-hydroxy cis Δ7-tetradecenoyl-[acp] ⇌ a trans-Δ3-cis-Δ7-tetradecenoyl-[acp] + H2O  (intracellular)

398. MNXR20967_i, EC 1.3.1.10
   H(+) + a trans-Δ3-cis-Δ7-tetradecenoyl-[acp] + NADPH ⇌ a cis-Δ7-tetradecenoyl-[acp] + NADP(+)  (intracellular)

399. MNXR37316_i, EC 2.3.1.41
   a 3-oxo-cis-Δ9-hexadecenoyl-[acp] + CO(2) + holo-[acyl-carrier protein] ⇌ a cis-Δ7-tetradecenoyl-[acp] + a malonyl-[acp]  (intracellular)

400. MNXR64020_i, EC 2.3.1.41
   a cis-delta11-3-oxo-C30:1-[acp] + CO(2) + holo-[acyl-carrier protein] ⇌ a cis-delta9-C28:1-[acp] + a malonyl-[acp]  (intracellular)
   Genes: MetaCyc_GHHI_1206_MONOMER or MetaCyc_GHHI_1210_MONOMER or MetaCyc_GHHI_2460_MONOMER

401. MNXR64045_i, EC 2.3.1.41
   a cis-delta5-C24:1-[acp] + a malonyl-[acp] ⇌ a cis-delta7-3-oxo-C26:1-[acp] + CO(2) + holo-[acyl-carrier protein]  (intracellular)
   Genes: MetaCyc_GHHI_1206_MONOMER or MetaCyc_GHHI_1210_MONOMER or MetaCyc_GHHI_2460_MONOMER

402. MNXR64034_i, EC 2.3.1.41
   a cis-delta11-C30:1-[acp] + a malonyl-[acp] ⇌ a cis-delta13-3-oxo-C32:1-[acp] + CO(2) + holo-[acyl-carrier protein]  (intracellular)
   Genes: MetaCyc_GHHI_1206_MONOMER or MetaCyc_GHHI_1210_MONOMER or MetaCyc_GHHI_2460_MONOMER

403. MNXR64047_i, EC 2.3.1.41
   a cis-delta13-C32:1-[acp] + a malonyl-[acp] ⇌ a cis-delta15-3-oxo-C34:1-[acp] + CO(2) + holo-[acyl-carrier protein]  (intracellular)
   Genes: MetaCyc_GHHI_1206_MONOMER or MetaCyc_GHHI_1210_MONOMER or MetaCyc_GHHI_2460_MONOMER

404. MNXR64038_i, EC 2.3.1.41
   a cis-docos-3-enoyl-[acp] + a malonyl-[acp] ⇌ a cis-delta5-3-oxo-C24:1-[acp] + CO(2) + holo-[acyl-carrier protein]  (intracellular)
   Genes: MetaCyc_GHHI_1206_MONOMER or MetaCyc_GHHI_1210_MONOMER or MetaCyc_GHHI_2460_MONOMER

405. MNXR37884_i, EC 2.3.1.41
   CO(2) + a 3-oxo-myristoyl-[acp] + holo-[acyl-carrier protein] ⇌ a dodecanoyl-[acp] + a malonyl-[acp]  (intracellular)

406. MNXR24531_i, EC 2.3.1.41
   CoA + CO(2) + a 3-oxo-behenoyl-[acp] ⇌ icosanoyl-CoA(4-) + a malonyl-[acp]  (intracellular)
   Genes: MetaCyc_GHHI_1206_MONOMER or MetaCyc_GHHI_1210_MONOMER or MetaCyc_GHHI_2460_MONOMER

407. MNXR37882_i, EC 2.3.1.41
   CO(2) + a 3-oxo-decanoyl-[acp] + holo-[acyl-carrier protein] ⇌ an octanoyl-[acp] + a malonyl-[acp]  (intracellular)

408. MNXR23950_i, EC 1.3.1.9
   H(+) + NADH(2-) + a trans oct-2-enoyl-[acp] ⇌ an octanoyl-[acp] + NAD(+)  (intracellular)

409. MNXR63794_i, EC 2.3.1.41
   H(+) + an octanoyl-[acp] + malonyl-CoA ⇌ CoA + CO(2) + a 3-oxo-decanoyl-[acp]  (intracellular)
   Genes: MetaCyc_GHHI_1206_MONOMER or MetaCyc_GHHI_1210_MONOMER or MetaCyc_GHHI_2460_MONOMER

410. MNXR63796_i, EC 2.3.1.41
   H(+) + a dodecanoyl-[acp] + malonyl-CoA ⇌ CoA + CO(2) + a 3-oxo-myristoyl-[acp]  (intracellular)
   Genes: MetaCyc_GHHI_1206_MONOMER or MetaCyc_GHHI_1210_MONOMER or MetaCyc_GHHI_2460_MONOMER

411. MNXR61508_i, EC 2.3.1.41
   CO(2) + a 3-oxoacyl-[acp] + holo-[acyl-carrier protein] ⇌ a malonyl-[acp] + acyl-[acyl-carrier protein]  (intracellular)
   Genes: MetaCyc_GHHI_1206_MONOMER or MetaCyc_GHHI_1210_MONOMER or MetaCyc_GHHI_2460_MONOMER

412. MNXR47463_i, EC 2.3.1.41
   CO(2) + an acetoacetyl-[acp] + holo-[acyl-carrier protein] ⇌ acetyl-[acyl-carrier protein] + a malonyl-[acp]  (intracellular)

413. MNXR37883_i, EC 2.3.1.41
   CO(2) + a 3-oxo-dodecanoyl-[acp] + holo-[acyl-carrier protein] ⇌ a decanoyl-[acp] + a malonyl-[acp]  (intracellular)

414. MNXR23951_i, EC 1.3.1.9
   H(+) + NADH(2-) + a trans-Δ2-decenoyl-[acp] ⇌ a decanoyl-[acp] + NAD(+)  (intracellular)

415. MNXR63795_i, EC 2.3.1.41
   H(+) + a decanoyl-[acp] + malonyl-CoA ⇌ CoA + CO(2) + a 3-oxo-dodecanoyl-[acp]  (intracellular)
   Genes: MetaCyc_GHHI_1206_MONOMER or MetaCyc_GHHI_1210_MONOMER or MetaCyc_GHHI_2460_MONOMER

416. MNXR20673_i, EC 1.2.99.-
   H(+) + CoA + pyruvate + an oxidized flavodoxin ⇌ CO(2) + acetyl-CoA(4-) + a reduced flavodoxin  (intracellular)
   Genes: MetaCyc_GHHI_1457_MONOMER

417. RXN-13991
   a 7,8-dihydroxy-long-chain acyl-[acp]: + dioxygen + a reduced flavodoxin ⇌ 7-oxoheptanoyl-[acyl-carrier-protein]: + an n-alkanal + 2 H2O + an oxidized flavodoxin  (intracellular)

418. RXN-13836
   a 7-hydroxy-long-chain acyl-[acp]: + a reduced flavodoxin + dioxygen ⇌ a 7,8-dihydroxy-long-chain acyl-[acp]: + an oxidized flavodoxin + H2O  (intracellular)

419. MNXR24363_i
   H2O + dCTP(3-) + an oxidized flavodoxin ⇌ a reduced flavodoxin + CTP(3-)  (intracellular)

420. MNXR24364_i
   H2O + an oxidized flavodoxin + dUTP(3-) ⇌ UTP (3-) + a reduced flavodoxin  (intracellular)

421. MNXR24366_i
   H2O + dGTP(3-) + an oxidized flavodoxin ⇌ a reduced flavodoxin + GTP  (intracellular)

422. MNXR24870_i, EC 2.7.7.59
   diphosphate(3-) + a uridylylated PII protein ⇌ a PII protein + UTP (3-)  (intracellular)
   Genes: MetaCyc_GHHI_168_MONOMER

423. MNXR14429_i, EC 3.1.3.2, 3.6.1.29, 3.6.1.5
   H(+) + 2 H(+) + UMP(2-) + 2 phosphate ⇌ UTP (3-) + 2 H2O  (intracellular)

424. MNXR63932_i, EC 2.7.7.41
   H(+) + a 1,2-diacylglycerol-3-phosphate + CTP(3-) ⇌ diphosphate(3-) + a CDP-2,3,4-saturated-diacylglycerol  (intracellular)
   Genes: MetaCyc_GHHI_177_MONOMER or MetaCyc_GHHI_1485_MONOMER